A KEGG organism pathway
Organism: Actinomyces respiraculi (Prokaryotes > Bacteria > Actinomycetota > Actinomyces)
Genes are placed on KEGG's reference pathway by orthology. The organism may not use every step.

[Reaction sequence 1]
Step 1: alpha-D-Glucose => alpha-D-Glucose 6-phosphate. ATP + alpha-D-Glucose <=> ADP + alpha-D-Glucose 6-phosphate (R01786, EC 2.7.1.2). Catalysed by glucokinase: ID810_03040, ID810_08595, ID810_11025. Alternatively: Polyphosphate + alpha-D-Glucose <=> Polyphosphate + alpha-D-Glucose 6-phosphate (R02189, EC 2.7.1.63). Catalysed by polyphosphate glucokinase: ID810_07595, ID810_09435.
Step 2: alpha-D-Glucose 6-phosphate => D-Glucose 1-phosphate. D-Glucose 1-phosphate <=> alpha-D-Glucose 6-phosphate (R00959, EC 5.4.2.2). Catalysed by phosphoglucomutase: ID810_00290.
Step 3: D-Glucose 1-phosphate => UDP-glucose. UTP + D-Glucose 1-phosphate <=> Diphosphate + UDP-glucose (R00289, EC 2.7.7.9). Catalysed by UTP--glucose-1-phosphate uridylyltransferase: ID810_06590.

[Reaction sequence 2]
Step 1: D-Glucose 1-phosphate => dTDP-glucose. dTTP + D-Glucose 1-phosphate <=> Diphosphate + dTDP-glucose (R02328, EC 2.7.7.24). Catalysed by glucose-1-phosphate thymidylyltransferase: ID810_01880, rfbA (ID810_02375).
Step 2: dTDP-glucose => dTDP-4-oxo-6-deoxy-D-glucose. dTDP-glucose <=> dTDP-4-oxo-6-deoxy-D-glucose + H2O (R06513, EC 4.2.1.46). Catalysed by dTDP-glucose 4,6-dehydratase: rfbB (ID810_02250).
Step 3: dTDP-4-oxo-6-deoxy-D-glucose <=> dTDP-4-dehydro-beta-L-rhamnose (R06514, EC 5.1.3.13). Catalysed by dTDP-4-dehydrorhamnose 3,5-epimerase: ID810_04475; dTDP-4-dehydrorhamnose 3,5-epimerase/reductase: ID810_02320.
Step 4: dTDP-4-dehydro-beta-L-rhamnose => dTDP-L-rhamnose. dTDP-L-rhamnose + NADP+ <=> dTDP-4-dehydro-beta-L-rhamnose + NADPH + H+ (R02777, EC 1.1.1.133). Catalysed by dTDP-4-dehydrorhamnose reductase: ID810_10040; dTDP-4-dehydrorhamnose 3,5-epimerase/reductase: ID810_02320.

[Reaction sequence 3]
Step 1: D-Fructose 6-phosphate <=> D-Mannose 6-phosphate. D-Mannose 6-phosphate <=> D-Fructose 6-phosphate (R00772, EC 5.3.1.8). Catalysed by mannose-6-phosphate isomerase: manA (ID810_02380).
Step 2: D-Mannose 6-phosphate <=> D-Mannose 1-phosphate (R01818, EC 5.4.2.8). Catalysed by phosphomannomutase: ID810_04060.
Step 3: D-Mannose 1-phosphate => GDP-mannose. GTP + D-Mannose 1-phosphate <=> Diphosphate + GDP-mannose (R00885, EC 2.7.7.13). Catalysed by mannose-1-phosphate guanylyltransferase: ID810_03995.

[Reaction sequence 4]
Step 1: UDP-N-acetyl-alpha-D-glucosamine <=> UDP-N-acetyl-D-mannosamine (R00420, EC 5.1.3.14). Catalysed by UDP-N-acetylglucosamine 2-epimerase (non-hydrolysing): wecB (ID810_02195), wecB (ID810_03865).
Step 2: UDP-N-acetyl-D-mannosamine => UDP-N-acetyl-D-mannosaminouronate. UDP-N-acetyl-D-mannosamine + 2 NAD+ + H2O <=> UDP-N-acetyl-D-mannosaminouronate + 2 NADH + 2 H+ (R03317, EC 1.1.1.336). Catalysed by UDP-N-acetyl-D-mannosaminuronic acid dehydrogenase: wecC (ID810_03745).

[Reaction sequence 5]
Step 1: UDP-glucose <=> UDP-alpha-D-galactose (R00291, EC 5.1.3.2). Catalysed by UDP-glucose 4-epimerase: galE (ID810_02140).
Step 2: UDP-alpha-D-galactose <=> UDP-alpha-D-galactofuranose (R00505, EC 5.4.99.9). Catalysed by UDP-galactopyranose mutase: glf (ID810_02235).

[Reaction sequence 6 (genes listed for only part of it)]
Step 1: D-Fructose 6-phosphate => D-Glucosamine 6-phosphate. L-Glutamine + D-Fructose 6-phosphate <=> L-Glutamate + D-Glucosamine 6-phosphate (R00768, EC 2.6.1.16). Catalysed by glutamine---fructose-6-phosphate transaminase (isomerizing): glmS (ID810_09400).
Step 2: D-Glucosamine 6-phosphate => alpha-D-Glucosamine 1-phosphate. alpha-D-Glucosamine 1-phosphate <=> D-Glucosamine 6-phosphate (R02060, EC 5.4.2.10). Catalysed by phosphoglucosamine mutase: ID810_09415.
Step 3: alpha-D-Glucosamine 1-phosphate => N-Acetyl-alpha-D-glucosamine 1-phosphate. Reaction R05332. No gene is listed for this step.
Step 4: N-Acetyl-alpha-D-glucosamine 1-phosphate => UDP-N-acetyl-alpha-D-glucosamine. Reaction R00416. No gene is listed for this step.
Step 5: UDP-N-acetyl-alpha-D-glucosamine => UDP-N-acetyl-3-(1-carboxyvinyl)-D-glucosamine. Phosphoenolpyruvate + UDP-N-acetyl-alpha-D-glucosamine <=> UDP-N-acetyl-3-(1-carboxyvinyl)-D-glucosamine + Orthophosphate (R00660, EC 2.5.1.7). Catalysed by UDP-N-acetylglucosamine 1-carboxyvinyltransferase: murA (ID810_08025).
Step 6: UDP-N-acetyl-3-(1-carboxyvinyl)-D-glucosamine => UDP-N-acetylmuramate. UDP-N-acetylmuramate + NAD+ <=> UDP-N-acetyl-3-(1-carboxyvinyl)-D-glucosamine + NADH + H+ (R03191, EC 1.3.1.98). Catalysed by UDP-N-acetylmuramate dehydrogenase: ID810_09900. Alternatively: UDP-N-acetylmuramate + NADP+ <=> UDP-N-acetyl-3-(1-carboxyvinyl)-D-glucosamine + NADPH + H+ (R03192, EC 1.3.1.98). Catalysed by UDP-N-acetylmuramate dehydrogenase: ID810_09900.

[Further reactions]
- UDP-2-acetamido-3-amino-2,3-dideoxy-alpha-D-glucuronate => UDP-2,3-diacetamido-2,3-dideoxy-alpha-D-glucuronate. Acetyl-CoA + UDP-2-acetamido-3-amino-2,3-dideoxy-alpha-D-glucuronate <=> CoA + UDP-2,3-diacetamido-2,3-dideoxy-alpha-D-glucuronate (R10100, EC 2.3.1.201). Catalysed by UDP-2-acetamido-3-amino-2,3-dideoxy-glucuronate N-acetyltransferase: ID810_02170.
- UDP-glucose => UDP-glucuronate. UDP-glucose + H2O + 2 NAD+ <=> UDP-glucuronate + 2 NADH + 2 H+ (R00286, EC 1.1.1.22). Catalysed by UDPglucose 6-dehydrogenase: ID810_07695.
- alpha-D-Galactose => alpha-D-Galactose 1-phosphate. ATP + alpha-D-Galactose <=> ADP + alpha-D-Galactose 1-phosphate (R01092, EC 2.7.1.6). Catalysed by galactokinase: ID810_01875, galK (ID810_03980).
- D-Glucose 1-phosphate => ADP-glucose. ATP + D-Glucose 1-phosphate <=> Diphosphate + ADP-glucose (R00948, EC 2.7.7.27). Catalysed by glucose-1-phosphate adenylyltransferase: ID810_07025.
- alpha-D-Glucose 6-phosphate <=> D-Fructose 6-phosphate (R13199, EC 5.3.1.9). Catalysed by glucose-6-phosphate isomerase: pgi (ID810_06465).
- UDP-L-arabinose <=> UDP-L-arabinofuranose (R09009, EC 5.4.99.9). Catalysed by UDP-galactopyranose mutase: glf.
- D-Fructose => D-Fructose 6-phosphate. ATP + D-Fructose <=> ADP + D-Fructose 6-phosphate (R00760, EC 2.7.1.4). Catalysed by fructokinase: ID810_01510.

This pathway is Biosynthesis of nucleotide sugars - Actinomyces respiraculi.
KEGG pathway arep01250
Class: Pathway map

[Modules complete in this genome]
- UDP-Glc biosynthesis, Glc => UDP-Glc (M00549)
- dTDP-L-Rha biosynthesis, Glc-1P => dTDP-L-Rha (M00793)
- UDP-ManNAcA biosynthesis, UDP-GlcNAc => UDP-ManNAcA (M01014)
- UDP-Galf biosynthesis, UDP-Glc => UDP-Galf (M01004)
- GDP-Man biosynthesis, Fru-6P => GDP-Man (M01000)
